One subsystem of Lactobacillus sakei strain RI-412 (Tjmoutinho/Lactobacillus), a genome-scale metabolic model of Latilactobacillus sakei: 9 reactions and 7 genes.
The model file names no subsystems; reactions are grouped by the subsystem or pathway that their identifiers have in BiGG, VMH, KEGG or MetaCyc, so a group may be only a fragment of its pathway.

1. ATP:2-amino-4-hydroxy-6-hydroxymethyl-7,8-dihydropteridine 6'-pyrophosphotransferase, EC 2.7.6.3
   ATP + 6-hydroxymethyl dihydropterin ⇌ AMP + H+ + 2-Amino-4-hydroxy-6-hydroxymethyl-7-8-dihydropteridinediphosphate  (cytosol)
   Genes: 1599__SBML_DOT*SBML_DOT__peg_._580

2. 2-amino-4-hydroxy-6-hydroxymethyl-7,8-dihydropteridine-diphosphate:4-aminobenzoate 2-amino-4-hydroxydihydropteridine-6-methenyltransferase, EC 2.5.1.15
   ABEE + 2-Amino-4-hydroxy-6-hydroxymethyl-7-8-dihydropteridinediphosphate → PPi + H+ + Dihydropteroate  (cytosol)
   Genes: 1599__SBML_DOT*SBML_DOT__peg_._577

3. 2-amino-4-hydroxy-6-hydroxymethyl-7,8-dihydropteridine:4-aminobenzoate 2-amino-4-hydroxydihydropteridine-6-methenyltransferase, EC 2.5.1.15
   ABEE + 6-hydroxymethyl dihydropterin ⇌ H2O + Dihydropteroate  (cytosol)
   Genes: 1599__SBML_DOT*SBML_DOT__peg_._577

4. 7,8-dihydropteroate:L-glutamate ligase (ADP-forming), EC 6.3.2.12, 6.3.2.17
   ATP + L-Glutamate + Dihydropteroate → ADP + Phosphate + H+ + Dihydrofolate  (cytosol)
   Genes: (1599__SBML_DOT*SBML_DOT__peg_._1660 or 1599__SBML_DOT*SBML_DOT__peg_._578) and (1599__SBML_DOT*SBML_DOT__peg_._1660 or 1599__SBML_DOT*SBML_DOT__peg_._578)

5. GTP 8,9-hydrolase, EC 3.5.4.16
   H2O + GTP → Formamidopyrimidine nucleoside triphosphate  (cytosol)
   Genes: 1599__SBML_DOT*SBML_DOT__peg_._579 or (1599__SBML_DOT*SBML_DOT__peg_._1515 or 1599__SBML_DOT*SBML_DOT__peg_._1885)

6. formamidopyrimidine nucleoside triphosphate amidohydrolase, EC 3.5.4.16
   H2O + Formamidopyrimidine nucleoside triphosphate ⇌ Formate + H+ + 2,5-Diaminopyrimidine nucleoside triphosphate  (cytosol)
   Genes: 1599__SBML_DOT*SBML_DOT__peg_._579 or (1599__SBML_DOT*SBML_DOT__peg_._1515 or 1599__SBML_DOT*SBML_DOT__peg_._1885)

7. 2,5-Diaminopyrimidine nucleoside triphosphate mutase, EC 3.5.4.16
   2,5-Diaminopyrimidine nucleoside triphosphate ⇌ 2,5-Diamino-6-(5'-triphosphoryl-3',4'-trihydroxy-2'-oxopentyl)- amino-4-oxopyrimidine  (cytosol)
   Genes: 1599__SBML_DOT*SBML_DOT__peg_._579 or (1599__SBML_DOT*SBML_DOT__peg_._1515 or 1599__SBML_DOT*SBML_DOT__peg_._1885)

8. 2-Amino-4-hydroxy-6-(erythro-1,2,3-trihydroxypropyl) dihydropteridine triphosphate hydrolase, EC 3.5.4.16
   2,5-Diamino-6-(5'-triphosphoryl-3',4'-trihydroxy-2'-oxopentyl)- amino-4-oxopyrimidine → H2O + 7,8-Dihydroneopterin 3'-triphosphate  (cytosol)
   Genes: 1599__SBML_DOT*SBML_DOT__peg_._579 or (1599__SBML_DOT*SBML_DOT__peg_._1515 or 1599__SBML_DOT*SBML_DOT__peg_._1885)

9. Tetrahydrofolate:L-glutamate gamma-ligase (ADP-forming), EC 6.3.2.17
   ATP + L-Glutamate + Tetrahydrofolate → ADP + Phosphate + H+ + THF-L-glutamate  (cytosol)
   Genes: (1599__SBML_DOT*SBML_DOT__peg_._1660 or 1599__SBML_DOT*SBML_DOT__peg_._578) and (1599__SBML_DOT*SBML_DOT__peg_._1660 or 1599__SBML_DOT*SBML_DOT__peg_._578)

Subsystem: Folate biosynthesis